One subsystem of Path2Models BMID000000141832, a genome-scale metabolic model of Leptospira interrogans serogroup Icterohaemorrhagiae serovar Lai (strain 56601): 83 reactions and 126 genes.
The model assigns no subsystems; reactions are grouped by the KEGG pathway of their KEGG reaction, so a group may be only a fragment of its pathway. Arrows are two-way because the pipeline did not curate directions.

reaction | equation | compartment | EC | gene rule | PMID
ATP:pyruvate 2-O-phosphotransferase | pyruvate + ATP <-> H(+) + ADP + phosphoenolpyruvate | intracellular | 2.7.1.40 | LA_2924 or LB_353 or LA_4168 or MetaCyc_GJBB_2363_MONOMER or MetaCyc_GJBB_3738_MONOMER | -
GTP:pyruvate 2-O-phosphotransferase | H(+) + pyruvate + GTP <-> H(+) + GDP(2-) + phosphoenolpyruvate | intracellular | 2.7.1.40 | LA_2924 or LB_353 or LA_4168 | -
2'-Deoxyguanosine 5'-diphosphate:oxidized-thioredoxin 2'-oxidoreductase | thioredoxin + GDP(2-) <-> thioredoxin disulfide + H2O + dGDP | intracellular | 1.17.4.1 | LA_2360 or MetaCyc_GJBB_1922_MONOMER | -
ATP:dGMP phosphotransferase | dGDP + ADP <-> ATP + dGMP(2-) | intracellular | 2.7.4.12, 2.7.4.8 | LA_2598 | -
2'-Deoxyguanosine 5'-monophosphate phosphohydrolase | H2O + dGMP(2-) <-> 2'-deoxyguanosine + phosphate | intracellular | 3.1.3.2, 3.1.3.31, 3.1.3.5, 3.1.3.6, 3.6.1.11 | LA_3874 | -
dGTP triphosphohydrolase | H2O + dGTP(3-) <-> H(+) + triphosphate(4-) + 2'-deoxyguanosine | intracellular | 3.1.5.1 | LA_2274 or MetaCyc_GJBB_1848_MONOMER | -
ATP:deoxyguanosine 5'-phosphotransferase | H(+) + dGMP(2-) + ADP <-> ATP + 2'-deoxyguanosine | intracellular | 2.7.1.113, 2.7.1.74 | LA_3874 | -
Deoxyguanosine:orthophosphate ribosyltransferase | guanine + 2-deoxy-alpha-D-ribose 1-phosphate(2-) <-> 2'-deoxyguanosine + phosphate | intracellular | 2.4.2.1, 2.4.2.4 | MetaCyc_GJBB_3366_MONOMER | -
2'-Deoxyguanosine 5'-triphosphate diphosphohydrolase | H2O + dGTP(3-) <-> H(+) + diphosphate(3-) + dGMP(2-) | intracellular | 3.5.4.25, 3.6.1.-, 3.6.1.19, 3.6.1.23, 3.6.1.55, 3.6.1.56 | LA_3666 | -
5-phosphoribosylamine:diphosphate phospho-alpha-D-ribosyltransferase (glutamate-amidating) | H2O + L-glutamine zwitterion + 5-phosphoribosyl diphosphate <-> diphosphate(3-) + 5-phosphonato-D-ribosylaminium(1-) + L-glutamate | intracellular | 2.4.2.14 | LA_4092 or MetaCyc_GJBB_3236_MONOMER | -
Xanthosine-5'-phosphate:L-glutamine amido-ligase (AMP-forming) | H2O + 5'-xanthylate(2-) + ATP + L-glutamine zwitterion <-> 2 H(+) + diphosphate(3-) + GMP(3-) + AMP + L-glutamate | intracellular | 6.3.4.1, 6.3.5.2 | LA_2087 or MetaCyc_GJBB_1573_MONOMER or MetaCyc_GJBB_1683_MONOMER or MetaCyc_GJBB_2888_MONOMER | -
5'-Phosphoribosylformylglycinamide:L-glutamine amido-ligase (ADP-forming) | H2O + ATP + L-glutamine zwitterion + N(2)-formyl-N(1)-(5-phospho-D-ribosyl)glycinamide(2-) <-> H(+) + 2-(Formamido)-N1-(5-prime-phosphoribosyl)acetamidine + ADP + L-glutamate + phosphate | intracellular | 6.3.5.3 | LA_1323 or LA_3511 or LA_3512 or MetaCyc_GJBB_1057_MONOMER or MetaCyc_GJBB_2802_MONOMER or MetaCyc_GJBB_2803_MONOMER | -
2-(Formamido)-N1-(5-phosphoribosyl)acetamidine cyclo-ligase (ADP-forming) | H(+) + ATP + 2-(Formamido)-N1-(5-prime-phosphoribosyl)acetamidine <-> H(+) + 5-amino-1-(5-phosphonato-D-ribosyl)imidazol-3-ium + ADP + phosphate | intracellular | 6.3.3.1 | LA_2935 or MetaCyc_GJBB_2372_MONOMER | -
5-amino-1-(5-phospho-D-ribosyl)imidazole:carbon-dioxide ligase (ADP-forming) | 2 H(+) + 5-carboxylatoamino-1-(5-O-phosphonato-D-ribosyl)imidazole(3-) + ADP + phosphate <-> ATP + 5-amino-1-(5-phosphonato-D-ribosyl)imidazol-3-ium + bicarbonate | intracellular | 6.3.4.18 | LA_1462 or MetaCyc_GJBB_1166_MONOMER | -
1-(5-phospho-D-ribosyl)-5-amino-4-imidazolecarboxylate carboxy-lyase | 2 H(+) + 5-amino-1-(5-phosphonato-D-ribosyl)imidazole-4-carboxylate <-> CO(2) + 5-amino-1-(5-phosphonato-D-ribosyl)imidazol-3-ium | intracellular | 4.1.1.21 | MetaCyc_GJBB_1166_MONOMER or MetaCyc_GJBB_1167_MONOMER | -
ATP:carbamate phosphotransferase | 2 H(+) + carbamoyl phosphate(2-) + ADP <-> CO(2) + NH4(+) + ATP | intracellular | 2.7.2.2 | - | -
Deoxyadenosine aminohydrolase | H(+) + H2O + 2'-deoxyadenosine <-> NH4(+) + 2'-deoxyinosine | intracellular | 3.5.4.17, 3.5.4.4 | LA_3783 or MetaCyc_GJBB_3005_MONOMER or MetaCyc_GJBB_3147_MONOMER | -
Deoxyinosine:orthophosphate ribosyltransferase | hypoxanthine + 2-deoxy-alpha-D-ribose 1-phosphate(2-) <-> phosphate + 2'-deoxyinosine | intracellular | 2.4.2.1, 2.4.2.4 | MetaCyc_GJBB_3366_MONOMER | -
Adenosine aminohydrolase | H(+) + H2O + adenosine <-> NH4(+) + inosine | intracellular | 3.5.4.4 | LA_3783 or MetaCyc_GJBB_3005_MONOMER or MetaCyc_GJBB_3147_MONOMER | -
Inosine 5'-monophosphate phosphohydrolase | inosine + phosphate <-> IMP(2-) + H2O | intracellular | 3.1.3.1, 3.1.3.31, 3.1.3.5 | LA_3874 | -
IMP:L-aspartate ligase (GDP-forming) | H(+) + IMP(2-) + L-aspartate(1-) + GTP <-> 2 H(+) + GDP(2-) + N(6)-(1,2-dicarboxylatoethyl)-AMP(4-) + phosphate | intracellular | 6.3.4.4 | LA_1110 or MetaCyc_GJBB_897_MONOMER | -
N6-(1,2-dicarboxyethyl)AMP AMP-lyase (fumarate-forming) | AMP + fumarate(2-) <-> N(6)-(1,2-dicarboxylatoethyl)-AMP(4-) | intracellular | 4.3.2.2 | LA_3080 or MetaCyc_GJBB_2476_MONOMER | -
ATP:GMP phosphotransferase | H(+) + GMP(3-) + ATP <-> GDP(2-) + ADP | intracellular | 2.7.4.8 | LA_2598 or MetaCyc_GJBB_2120_MONOMER | -
polyribonucleotide:phosphate guanylyltransferase | A 3'-phosphopolynucleotide + phosphate <-> GDP(2-) + A 3'-phosphopolynucleotide | intracellular | 2.7.7.8 | LA_0947 | -
polyribonucleotide:phosphate adenylyltransferase | A 3'-phosphopolynucleotide + phosphate <-> A 3'-phosphopolynucleotide + ADP | intracellular | 2.7.7.8 | LA_0947 | -
ATP:polynucleotide adenylyltransferase | ATP + A 3'-phosphopolynucleotide <-> diphosphate(3-) + A 3'-phosphopolynucleotide | intracellular | 2.7.7.19, 2.7.7.48, 2.7.7.6 | LA_0765 or LA_3419 or LA_3420 | -
GTP:RNA guanylyltransferase (DNA-directed) | A 3'-phosphopolynucleotide + GTP <-> diphosphate(3-) + A 3'-phosphopolynucleotide | intracellular | 2.7.7.48, 2.7.7.6 | LA_0765 or LA_3419 or LA_3420 | -
ATP diphosphate-lyase (cyclizing; 3',5'-cyclic-AMP-forming) | ATP <-> diphosphate(3-) + 3',5'-cyclic AMP(1-) | intracellular | 4.6.1.1 | LA_0027 or LA_0288 or LA_0565 or LA_0993 or LA_1070 or LA_1184 or LA_2536 or LA_2643 or LA_2834 or LA_2968 or LA_3234 or LA_3286 or LA_3843 or LA_4008 or LB_094 or LB_118 or MetaCyc_GJBB_2622_MONOMER or MetaCyc_GJBB_3534_MONOMER or MetaCyc_GJBB_3553_MONOMER | -
Deoxyadenosine 5'-triphosphate:DNA deoxynucleotidyltransferase (DNA-directed) | diphosphate(3-) + DNA <-> dATP + DNA | intracellular | 2.7.7.7 | LA_0002 or LA_0014 or LA_0258 or LA_3625 or LA_4331 or LA_4361 | -
ATP:dADP phosphotransferase | ATP + dADP <-> dATP + ADP | intracellular | 2.7.4.6 | LA_4168 or LA_2924 or LB_353 or MetaCyc_GJBB_3298_MONOMER | -
dATP:pyruvate 2-O-phosphotransferase | pyruvate + dATP <-> H(+) + dADP + phosphoenolpyruvate | intracellular | 2.7.1.40 | LA_2924 or LB_353 or LA_4168 | -
2'-Deoxyadenosine 5'-diphosphate:oxidized-thioredoxin 2'-oxidoreductase | thioredoxin + ADP <-> thioredoxin disulfide + H2O + dADP | intracellular | 1.17.4.1 | LA_2360 | -
ATP:dAMP phosphotransferase | dADP + ADP <-> ATP + dAMP | intracellular | 2.7.4.11, 2.7.4.3 | LA_0760 | -
2'-Deoxyadenosine 5'-monophosphate phosphohydrolase | H2O + dAMP <-> 2'-deoxyadenosine + phosphate | intracellular | 3.1.3.5 | LA_3874 | -
ATP:deoxyadenosine 5'-phosphotransferase | H(+) + dAMP + ADP <-> ATP + 2'-deoxyadenosine | intracellular | 2.7.1.74, 2.7.1.76 | LA_3874 | -
Deoxyadenosine:orthophosphate ribosyltransferase | adenine + 2-deoxy-alpha-D-ribose 1-phosphate(2-) <-> 2'-deoxyadenosine + phosphate | intracellular | 2.4.2.1, 2.4.2.4 | MetaCyc_GJBB_3366_MONOMER | -
dGTP:pyruvate 2-O-phosphotransferase | pyruvate + dGTP(3-) <-> H(+) + dGDP + phosphoenolpyruvate | intracellular | 2.7.1.40 | LA_2924 or LB_353 or LA_4168 | -
ATP:dGDP phosphotransferase | H(+) + ATP + dGDP <-> dGTP(3-) + ADP | intracellular | 2.7.4.6 | LA_4168 or LA_2924 or LB_353 or MetaCyc_GJBB_3298_MONOMER | -
Deoxyguanosine 5'-triphosphate:DNA deoxynucleotidyltransferase (DNA-directed) | diphosphate(3-) + DNA <-> dGTP(3-) + DNA | intracellular | 2.7.7.7 | LA_0002 or LA_0014 or LA_0258 or LA_3625 or LA_4331 or LA_4361 | -
AMP:diphosphate phospho-D-ribosyltransferase | adenine + 5-phosphoribosyl diphosphate <-> diphosphate(3-) + AMP | intracellular | 2.4.2.7, 2.4.2.8 | LB_176 or MetaCyc_GJBB_3601_MONOMER | -
Xanthosine-5'-phosphate:ammonia ligase (AMP-forming) | 2 H(+) + diphosphate(3-) + GMP(3-) + AMP <-> NH4(+) + 5'-xanthylate(2-) + ATP | intracellular | 6.3.4.1, 6.3.5.2 | LA_2087 or MetaCyc_GJBB_1573_MONOMER or MetaCyc_GJBB_1683_MONOMER | -
AMP aminohydrolase | H(+) + AMP + H2O <-> IMP(2-) + NH4(+) | intracellular | 3.5.4.17, 3.5.4.6 | MetaCyc_GJBB_3147_MONOMER | -
IMP:NAD+ oxidoreductase | H(+) + NADH(2-) + 5'-xanthylate(2-) <-> IMP(2-) + H2O + NAD(+) | intracellular | 1.1.1.205 | LA_1986 or MetaCyc_GJBB_1599_MONOMER | -
IMP:diphosphate phospho-D-ribosyltransferase | hypoxanthine + 5-phosphoribosyl diphosphate <-> diphosphate(3-) + IMP(2-) | intracellular | 2.4.2.8 | LA_4295 or MetaCyc_GJBB_3404_MONOMER | -
Inosine 5'-triphosphate pyrophosphohydrolase | H2O + ITP(3-) <-> H(+) + diphosphate(3-) + IMP(2-) | intracellular | 3.6.1.-, 3.6.1.19, 3.6.1.8 | LA_3666 | -
IMP 1,2-hydrolase (decyclizing) | IMP(2-) + H2O <-> 5-formamido-1-(5-phospho-D-ribosyl)imidazole-4-carboxamide(2-) | intracellular | 2.1.2.3, 3.5.4.10 | LA_2283 or MetaCyc_GJBB_1856_MONOMER | -
10-Formyltetrahydrofolate:5'-phosphoribosyl-5-amino-4-imidazolecarboxamide formyltransferase | 10-formyltetrahydrofolate(2-) + 5-amino-1-(5-phospho-D-ribosyl)imidazole-4-carboxamide(2-) <-> 5-formamido-1-(5-phospho-D-ribosyl)imidazole-4-carboxamide(2-) + (6S)-5,6,7,8-tetrahydrofolate | intracellular | 2.1.2.3 | LA_2283 or LA_2282 or LA_4266 or MetaCyc_GJBB_1856_MONOMER | -
5-formaminoimidazole-4-carboxamide-1-beta-D-ribofuranosyl 5'-monophosphate synthetase | ATP + 5-amino-1-(5-phospho-D-ribosyl)imidazole-4-carboxamide(2-) + formate <-> 5-formamido-1-(5-phospho-D-ribosyl)imidazole-4-carboxamide(2-) + ADP + phosphate | intracellular | 6.3.4.- | LA_2283 | -
10-Formyltetrahydrofolate:5'-phosphoribosylglycinamide formyltransferase | H(+) + N(2)-formyl-N(1)-(5-phospho-D-ribosyl)glycinamide(2-) + (6S)-5,6,7,8-tetrahydrofolate <-> 10-formyltetrahydrofolate(2-) + N(1)-(5-phospho-D-ribosyl)glycinamide(1-) | intracellular | 2.1.2.2 | LA_2282 or LA_4266 or LA_2283 or MetaCyc_GJBB_1855_MONOMER | -
5-Phospho-D-ribosylamine:glycine ligase (ADP-forming) | H(+) + N(1)-(5-phospho-D-ribosyl)glycinamide(1-) + ADP + phosphate <-> glycine + ATP + 5-phosphonato-D-ribosylaminium(1-) | intracellular | 6.3.4.13 | LA_3764 or MetaCyc_GJBB_2992_MONOMER | -
5'-Inosinate phosphoribohydrolase | hypoxanthine + D-ribose 5-phosphate <-> IMP(2-) + H2O | intracellular | 3.2.2.12 | LA_4295 | -
XMP:pyrophosphate phosphoribosyltransferase | 9H-xanthine + 5-phosphoribosyl diphosphate <-> diphosphate(3-) + 5'-xanthylate(2-) | intracellular | 2.4.2.22, 2.4.2.8 | LA_4295 | -
GMP:diphosphate 5-phospho-alpha-D-ribosyltransferase | guanine + 5-phosphoribosyl diphosphate <-> diphosphate(3-) + GMP(3-) | intracellular | 2.4.2.22, 2.4.2.7, 2.4.2.8 | LA_4295 or LB_176 or MetaCyc_GJBB_3404_MONOMER | -
Guanosine 5'-monophosphate phosphohydrolase | guanosine + phosphate <-> GMP(3-) + H2O | intracellular | 3.1.3.1, 3.1.3.2, 3.1.3.25, 3.1.3.31, 3.1.3.5, 3.1.3.6, 3.6.1.11 | LA_3874 or MetaCyc_GJBB_3072_MONOMER | -
GTP diphosphohydrolase (diphosphate-forming) | H2O + GTP <-> H(+) + diphosphate(3-) + GMP(3-) | intracellular | 3.5.4.25, 3.6.1.19, 3.6.1.55, 3.6.1.8, 3.6.1.9 | LA_3666 | -
ATP:sulfate adenylyltransferase | H(+) + ATP + sulfate <-> diphosphate(3-) + adenosine 5'-phosphosulfate | intracellular | 2.7.7.4 | LA_4219 or LA_4220 or MetaCyc_GJBB_3342_MONOMER or MetaCyc_GJBB_3343_MONOMER | -
ATP:adenylylsulfate 3'-phosphotransferase | H(+) + 3'-phosphoadenosine-5'-phosphosulfate + ADP <-> adenosine 5'-phosphosulfate + ATP | intracellular | 2.7.1.25 | MetaCyc_GJBB_3342_MONOMER | -
XTP pyrophosphohydrolase | H(+) + diphosphate(3-) + 5'-xanthylate(2-) <-> XTP(3-) + H2O | intracellular | 3.6.1.-, 3.6.1.19 | LA_3666 | -
2'-Deoxyinosine-5'-triphosphate pyrophosphohydrolase | dITP + H2O <-> H(+) + diphosphate(3-) + dIMP | intracellular | 3.6.1.-, 3.6.1.19 | LA_3666 | -
GTP diphosphate-lyase (cyclizing; 3',5'-cyclic-GMP-forming) | diphosphate(3-) + 3',5'-cyclic GMP(1-) <-> GTP | intracellular | 4.6.1.1, 4.6.1.2 | LA_0027 or LA_0288 or LA_0565 or LA_0993 or LA_1070 or LA_1184 or LA_2536 or LA_2643 or LA_2834 or LA_2968 or LA_3234 or LA_3286 or LA_3843 or LA_4008 or LB_094 or LB_118 or MetaCyc_GJBB_24_MONOMER or MetaCyc_GJBB_240_MONOMER or MetaCyc_GJBB_241_MONOMER or MetaCyc_GJBB_463_MONOMER or MetaCyc_GJBB_799_MONOMER or MetaCyc_GJBB_863_MONOMER or MetaCyc_GJBB_864_MONOMER or MetaCyc_GJBB_956_MONOMER or MetaCyc_GJBB_1127_MONOMER or MetaCyc_GJBB_2069_MONOMER or MetaCyc_GJBB_2159_MONOMER or MetaCyc_GJBB_2298_MONOMER or MetaCyc_GJBB_2398_MONOMER or MetaCyc_GJBB_2447_MONOMER or MetaCyc_GJBB_2586_MONOMER or MetaCyc_GJBB_2587_MONOMER or MetaCyc_GJBB_3049_MONOMER or MetaCyc_GJBB_3177_MONOMER | -
1-(5'-Phosphoribosyl)-5-amino-4-imidazolecarboxamide:pyrophosphate phosphoribosyltransferase | 5-phosphoribosyl diphosphate + 5-amino-4-imidazolecarboxyamide <-> diphosphate(3-) + 5-amino-1-(5-phospho-D-ribosyl)imidazole-4-carboxamide(2-) | intracellular | 2.4.2.7 | LB_176 | -
1-(5'-Phosphoribosyl)-5-amino-4-(N-succinocarboxamide)-imidazole AMP-lyase | (2S)-2-[5-amino-1-(5-O-phosphonato-beta-D-ribosyl)imidazole-4-carboxamido]succinate <-> 5-amino-1-(5-phospho-D-ribosyl)imidazole-4-carboxamide(2-) + fumarate(2-) | intracellular | 4.3.2.2 | LA_3080 or MetaCyc_GJBB_2476_MONOMER | -
Xanthosine 5'-phosphate phosphohydrolase | H2O + 5'-xanthylate(2-) <-> xanthosine + phosphate | intracellular | 3.1.3.5 | LA_3874 | -
Xanthosine:orthophosphate ribosyltransferase | 9H-xanthine + alpha-D-ribose 1-phosphate(2-) <-> xanthosine + phosphate | intracellular | 2.4.2.-, 2.4.2.1 | MetaCyc_GJBB_3366_MONOMER | -
Guanine aminohydrolase | H(+) + H2O + guanine <-> NH4(+) + 9H-xanthine | intracellular | 3.5.4.3 | - | -
ATP:GDP phosphotransferase | H(+) + GTP + ADP <-> ATP + GDP(2-) | intracellular | 2.7.4.6, 2.7.4.8 | LA_4168 or LA_2924 or LB_353 or MetaCyc_GJBB_3298_MONOMER | -
GTP phosphohydrolase | H(+) + H2O + GTP <-> H(+) + GDP(2-) + phosphate | intracellular | 3.6.1.15, 3.6.1.3, 3.6.1.5, 3.6.5.-, 3.6.5.1, 3.6.5.2, 3.6.5.3, 3.6.5.4, 3.6.5.5, 3.6.5.6, 3.6.5.n1 | MetaCyc_GJBB_695_MONOMER or MetaCyc_GJBB_3169_MONOMER or MetaCyc_GJBB_47_MONOMER or MetaCyc_GJBB_2388_MONOMER or MetaCyc_GJBB_3072_MONOMER | -
inosine:phosphate alpha-D-ribosyltransferase | hypoxanthine + alpha-D-ribose 1-phosphate(2-) <-> inosine + phosphate | intracellular | 2.4.2.1, 2.4.2.15, 2.4.2.44 | MetaCyc_GJBB_3366_MONOMER | -
ATP:D-ribose-5-phosphate diphosphotransferase | H(+) + AMP + 5-phosphoribosyl diphosphate <-> ATP + D-ribose 5-phosphate | intracellular | 2.7.6.1 | LA_3822 or MetaCyc_GJBB_3033_MONOMER | -
ADP-ribose ribophosphohydrolase | H2O + ADP-D-ribose <-> 2 H(+) + AMP + D-ribose 5-phosphate | intracellular | 3.6.1.-, 3.6.1.13, 3.6.1.21, 3.6.1.53 | MetaCyc_GJBB_250_MONOMER or MetaCyc_GJBB_872_MONOMER | -
1-(5-Phosphoribosyl)-5-amino-4-carboxyimidazole:L-aspartate ligase (ADP-forming) | H(+) + (2S)-2-[5-amino-1-(5-O-phosphonato-beta-D-ribosyl)imidazole-4-carboxamido]succinate + ADP + phosphate <-> ATP + L-aspartate(1-) + 5-amino-1-(5-phosphonato-D-ribosyl)imidazole-4-carboxylate | intracellular | 6.3.2.6 | LA_3513 or MetaCyc_GJBB_2804_MONOMER | -
5-carboxyamino-1-(5-phospho-D-ribosyl)imidazole carboxymutase | 5-amino-1-(5-phosphonato-D-ribosyl)imidazole-4-carboxylate <-> 5-carboxylatoamino-1-(5-O-phosphonato-D-ribosyl)imidazole(3-) | intracellular | 5.4.99.18 | LA_1463 or MetaCyc_GJBB_1167_MONOMER | -
ATP:ADP phosphatransferase | ATP + ADP <-> ATP + ADP | intracellular | 2.4.2.12, 2.7.4.6, 3.6.4.10 | LA_4168 or LA_2924 or LB_353 | -
ATP:AMP phosphotransferase | AMP + ATP <-> 2 ADP | intracellular | 2.7.4.3 | LA_0760 or MetaCyc_GJBB_618_MONOMER | -
ATP:IDP phosphotransferase | H(+) + ATP + IDP <-> ITP(3-) + ADP | intracellular | 2.7.4.6 | LA_4168 | -
guanosine 3'-diphosphate 5'-triphosphate 5'-phosphohydrolase | 2 H(+) + guanosine 3',5'-bis(diphosphate) + phosphate <-> H(+) + guanosine 3'-diphosphate 5'-triphosphate + H2O | intracellular | 3.6.1.11, 3.6.1.40 | LA_2761 | -
ATP:GTP 3'-diphosphotransferase | H(+) + AMP + guanosine 3'-diphosphate 5'-triphosphate <-> ATP + GTP | intracellular | 2.7.6.5 | LA_3085 | -
ATP:dIDP phosphotransferase | dIDP + ATP <-> dITP + ADP | intracellular | 2.7.4.6 | LA_4168 | -
ATP:adenosine 5'-phosphotransferase | H(+) + AMP + ADP <-> adenosine + ATP | intracellular | 2.7.1.20, 2.7.1.74 | LA_3874 | -
Adenosine 5'-monophosphate phosphohydrolase | adenosine + phosphate <-> AMP + H2O | intracellular | 3.1.3.1, 3.1.3.2, 3.1.3.31, 3.1.3.5, 3.1.3.6, 3.6.1.11, 3.6.1.5, 3.6.1.9 | LA_3874 | -
Adenosine:phosphate alpha-D-ribosyltransferase | adenosine + phosphate <-> adenine + alpha-D-ribose 1-phosphate(2-) | intracellular | 2.4.2.1, 2.4.2.28 | MetaCyc_GJBB_3366_MONOMER | -
guanosine:phosphate alpha-D-ribosyltransferase | guanine + alpha-D-ribose 1-phosphate(2-) <-> guanosine + phosphate | intracellular | 2.4.2.1, 2.4.2.15 | - | -
ATP phosphohydrolase | H2O + ATP <-> H(+) + ADP + phosphate | intracellular | 3.6.3.6 | MetaCyc_GJBB_33_MONOMER or MetaCyc_GJBB_1778_MONOMER or MetaCyc_GJBB_1927_MONOMER or MetaCyc_GJBB_405_MONOMER or MetaCyc_GJBB_873_MONOMER or MetaCyc_GJBB_1783_MONOMER or MetaCyc_GJBB_1885_MONOMER | -

Subsystem: Purine metabolism